Butanoate metabolism in Brachyspira pilosicoli B2904
Subsystem of Path2Models BMID000000142415, a genome-scale metabolic model of Brachyspira pilosicoli B2904. It holds 9 reactions and 9 genes.
The model assigns no subsystems; reactions are grouped by the KEGG pathway of their KEGG reaction, so a group may be only a fragment of its pathway. Arrows are two-way because the pipeline did not curate directions.

1. Acetyl-CoA:acetyl-CoA C-acetyltransferase (MNXR341_i), EC 2.3.1.16, 2.3.1.9
   CoA + acetoacetyl-CoA(4-) <=> 2 acetyl-CoA(4-)  (intracellular)
   Genes: B2904_orf2086 or B2904_orf2432

2. pyruvate:ferredoxin 2-oxidoreductase (CoA-acetylating) (MNXR56605_i), EC 1.2.7.-, 1.2.7.1
   H(+) + CO(2) + reduced ferredoxin + acetyl-CoA(4-) <=> CoA + oxidized ferredoxin + pyruvate  (intracellular)
   Genes: B2904_orf428 or B2904_orf429

3. pyruvate:pyruvate acetaldehydetransferase (decarboxylating) (MNXR392_i), EC 2.2.1.6, 4.1.3.18
   H(+) + 2 pyruvate <=> CO(2) + 2-acetyllactate  (intracellular)
   Genes: B2904_orf1486 or B2904_orf1487

4. Acetyl-CoA:formate C-acetyltransferase (MNXR4175_i), EC 1.97.1.4, 2.3.1.54
   CoA + pyruvate <=> acetyl-CoA(4-) + formate  (intracellular)
   Genes: B2904_orf428 or B2904_orf429

5. (S)-3-Hydroxybutanoyl-CoA:NADP+ oxidoreductase (MNXR5688_i), EC 1.1.1.157, 1.1.1.35
   H(+) + acetoacetyl-CoA(4-) + NADPH <=> (S)-3-hydroxybutanoyl-CoA(4-) + NADP(+)  (intracellular)
   Genes: B2904_orf2084

6. (S)-3-Hydroxybutanoyl-CoA:NAD+ oxidoreductase (MNXR2899_i), EC 1.1.1.157, 1.1.1.211, 1.1.1.35
   H(+) + NADH(2-) + acetoacetyl-CoA(4-) <=> (S)-3-hydroxybutanoyl-CoA(4-) + NAD(+)  (intracellular)
   Genes: B2904_orf2084

7. (S)-3-Hydroxybutanoyl-CoA hydro-lyase (MNXR1863_i), EC 4.2.1.-, 4.2.1.116, 4.2.1.17, 4.2.1.55
   H2O + crotonoyl-CoA(4-) <=> (S)-3-hydroxybutanoyl-CoA(4-)  (intracellular)
   Genes: B2904_orf2085

8. butanal:NAD+ oxidoreductase (CoA-acylating) (MNXR5687_i), EC 1.2.1.10, 1.2.1.57
   H(+) + NADH(2-) + butanoyl-CoA <=> butanal + CoA + NAD(+)  (intracellular)
   Genes: B2904_orf2245

9. (3R)-3-Hydroxybutanoyl-CoA hydro-lyase (MNXR154_i), EC 1.1.1.36, 4.2.1.55
   H2O + crotonoyl-CoA(4-) <=> (R)-3-hydroxybutanoyl-CoA(4-)  (intracellular)
   Genes: B2904_orf2085